AGORA2 Campylobacter coli 1948: Lysine metabolism
Organism: Campylobacter coli 1948
15 reactions and 20 genes.

reaction | equation | compartment | EC | gene rule | PMID
ACCOALYS2: Lysine biosynthesis AAA pathway 2/AcetylCoA to Lysine | N2-Acetyl-L-aminoadipyl-delta-phosphate + NADPH => N2-Acetyl-L-aminoadipate semialdehyde + NADP+ + phosphate | cytosol | - | CCO61_RS00750 or WP_002783302.1 | -
CELYSOR: N2-(D-1-carboxylethyl)-L-lysine:NADP+ oxidoreductase (L-lysine-forming) | H2O + Lysopine + NADP+ <=> H+ + L-lysine + NADPH + Pyruvate | cytosol | - | WP_002820006.1 or CCO61_RS07030 | -
LYSDC: lysine decarboxylase | H+ + L-lysine => 1,5-Diaminopentane + CO2 | cytosol | 4.1.1.18 | speA or CCO61_RS07285 | -
SACCD2: N6-(L-1,3-Dicarboxypropyl)-L-lysine:NAD+ oxidoreductase | H2O + NAD+ + L-saccharopinate(1-) <=> 2-Oxoglutarate + H+ + L-lysine + NADH | cytosol | 1.5.1.7 | WP_002796820.1 | -
ACEDIPIT: Acetyl-L,L-diaminopimelate aminotransferase | 2-Oxoglutarate + N6-Acetyl-LL-2,6-diaminoheptanedioate <=> N Acetyl L 2 amino 6 oxopimelate + L-glutamate | cytosol | 2.6.1.- | 887296.3.685.peg | -
SACCRPOR: N6-(L-1,3-Dicarboxypropyl)-L-lysine:NAD+ oxidoreductase | H2O + NAD+ + L-saccharopinate(1-) <=> L-allysine + L-glutamate + H+ + NADH | cytosol | - | WP_002820306.1 | -
SDPTA: succinyldiaminopimelate transaminase | 2-Oxoglutarate + N-Succinyl-LL-2,6-diaminoheptanedioate <=> L-glutamate + N-Succinyl-2-L-amino-6-oxoheptanedioate | cytosol | 2.6.1.17 | 887296.3.1466_8.peg | -
4HTHDS: 4-hydroxy-tetrahydrodipicolinate synthase | L-Aspartate 4-semialdehyde + Pyruvate <=> 4-hydroxy-tetrahydrodipicolinate + H2O + H+ | cytosol | - | 887296.3.563.peg | -
4HTHDR: 4-hydroxy-tetrahydrodipicolinate reductase | 4-hydroxy-tetrahydrodipicolinate + H+ + NADH <=> H2O + NAD+ + 2,3,4,5-Tetrahydrodipicolinate | cytosol | - | 887296.3.1452.peg | -
THDPS: tetrahydrodipicolinate succinylase | H2O + Succinyl-CoA + 2,3,4,5-Tetrahydrodipicolinate => CoA + N-Succinyl-2-L-amino-6-oxoheptanedioate | cytosol | 2.3.1.117 | 887296.3.1262.peg | -
DAPDA: N-acetyl-L,L-diaminopimelate deacetylase | H2O + N6-Acetyl-LL-2,6-diaminoheptanedioate <=> LL-2,6-Diaminoheptanedioate + Acetate | cytosol | 3.5.1.47 | 887296.3.1201_17.peg | -
DAPE: diaminopimelate epimerase | LL-2,6-Diaminoheptanedioate <=> meso-2,6-Diaminoheptanedioate | cytosol | 5.1.1.7 | CCO61_RS02465 or WP_002807154.1 | -
DAPDC: diaminopimelate decarboxylase | meso-2,6-Diaminoheptanedioate + H+ => CO2 + L-lysine | cytosol | 4.1.1.20 | WP_002806994.1 or CCO61_RS01725 | -
SDPDS: succinyl-diaminopimelate desuccinylase | H2O + N-Succinyl-LL-2,6-diaminoheptanedioate => LL-2,6-Diaminoheptanedioate + Succinate | cytosol | 3.5.1.18 | 887296.3.237.peg | -
r0396: rxn01421 | 2-oxoadipate(2-) + NAD+ + Ammonium <=> 2-aminomuconate(2-) + H2O + H+ + NADH | cytosol | - | WP_002781192.1 | -